A KEGG organism pathway
Organism: Micrococcus sp. HOU01 (Prokaryotes > Bacteria > Actinomycetota > Micrococcus)
The steps and any description are KEGG's general ones. This genome's genes are matched to them by orthology.
Only part of this genome's gene assignments is listed here.

Genes:
ffs (SOY78_11330): signal recognition particle 4.5S RNA [K01983]
secA (SOY78_05120): preprotein translocase subunit SecA [K03070; EC 7.4.2.8]
secE (SOY78_03815): preprotein translocase subunit SecE [K03073]
secF (SOY78_06035): preprotein translocase subunit SecF [K03074]
secG (SOY78_06900): preprotein translocase subunit SecG [K03075]
secY (SOY78_03985): preprotein translocase subunit SecY [K03076]
lepB (SOY78_08000): signal peptidase I [K03100; EC 3.4.21.89]
lepB (SOY78_08005): signal peptidase I [K03100; EC 3.4.21.89]
lepB (SOY78_10020): signal peptidase I [K03100; EC 3.4.21.89]
ffh (SOY78_08035): signal recognition particle subunit SRP54 [K03106; EC 3.6.5.4]
ftsY (SOY78_08045): fused signal recognition particle receptor [K03110]
tatC (SOY78_06575): sec-independent protein translocase protein TatC [K03118]
yajC (SOY78_06025): preprotein translocase subunit YajC [K03210]
yidC (SOY78_00940): YidC/Oxa1 family membrane protein insertase [K03217]

The pathway described above: Protein export - Micrococcus sp. HOU01
KEGG pathway micu03060
Class: Genetic Information Processing > Folding, sorting and degradation

The protein export is the active transport of proteins from the cytoplasm to the exterior of the cell, or to the periplasmic compartment in Gram-negative bacteria. The sec dependent pathway is the general protein export system that transports newly synthesized proteins into or across the cell membrane. The translocation channel is formed from a conserved trimeric membrane protein complex, called the Sec61/SecY complex. The twin-arginine translocation (Tat) pathway is another protein transport system that transports folded proteins in bacteria, archaea, and chloroplasts. Many Tat systems comprise three functionally different membrane proteins, TatA, TatB, and TatC, but TatA and TatE seem to have overlapping functions, with TatA having by far the more important role.
